Pathway: Metabolic pathways - Hungateiclostridiaceae bacterium KB18 (part 2 of 4)
KEGG pathway ruk01100
Organism: Hungateiclostridiaceae bacterium KB18 (Prokaryotes > Bacteria > Clostridia > unclassified Oscillospiraceae)
Derived from the reference map by orthology, which does not show that the pathway is active here.

Tetrahydrofolate biosynthesis, GTP => THF (module M00126, partly present)
8) 6-(Hydroxymethyl)-7,8-dihydropterin <=> 6-Hydroxymethyl-7,8-dihydropterin diphosphate. ATP + 6-(Hydroxymethyl)-7,8-dihydropterin <=> AMP + 6-Hydroxymethyl-7,8-dihydropterin diphosphate (R03503, EC 2.7.6.3). Catalysed by 2-amino-4-hydroxy-6-hydroxymethyldihydropteridine diphosphokinase: A4V00_10130.
9) From the product of step 7: 6-(Hydroxymethyl)-7,8-dihydropterin <=> Dihydropteroate. 6-(Hydroxymethyl)-7,8-dihydropterin + 4-Aminobenzoate <=> Dihydropteroate + H2O (R03066, EC 2.5.1.15). Catalysed by dihydropteroate synthase: A4V00_10120.
10) From the product of step 8: 6-Hydroxymethyl-7,8-dihydropterin diphosphate <=> Dihydropteroate. 6-Hydroxymethyl-7,8-dihydropterin diphosphate + 4-Aminobenzoate <=> Diphosphate + Dihydropteroate (R03067, EC 2.5.1.15). Catalysed by dihydropteroate synthase: A4V00_10120.
11) Dihydropteroate <=> Dihydrofolate. ATP + Dihydropteroate + L-Glutamate <=> ADP + Orthophosphate + Dihydrofolate (R02237, EC 6.3.2.12, 6.3.2.17). Catalysed by dihydrofolate synthase / folylpolyglutamate synthase: A4V00_00395.
12) Dihydrofolate <=> Tetrahydrofolate. Reaction R00936 or R00939. No gene is listed for this step.

Citrate cycle (TCA cycle, Krebs cycle) (module M00009, partly present)
1) Acetyl-CoA + Oxaloacetate <=> Citrate. Reaction R00351 (A4V00_07375, A4V00_14600), as in step 1 of module M00010.
2) Citrate <=> Isocitrate. Reaction R01325 (A4V00_04025), as in step 2 of module M00010. Then: Reaction R01900 (A4V00_04025), as in step 2 of module M00010. Alternatively: Reaction R01324 (A4V00_04025), as in step 2 of module M00010.
3) Isocitrate <=> 2-Oxoglutarate. Reaction R01899 (A4V00_04030), as in step 3 of module M00010. Then: Reaction R00268 (A4V00_04030), as in step 3 of module M00010. Alternatively: Reaction R00267 (A4V00_04030), as in step 3 of module M00010.
4) 2-Oxoglutarate + Enzyme N6-(lipoyl)lysine => [Dihydrolipoyllysine-residue succinyltransferase] S-succinyldihydrolipoyllysine. Reaction R00621 then R03316 or R01700. No gene is listed for this step.
5) [Dihydrolipoyllysine-residue succinyltransferase] S-succinyldihydrolipoyllysine => Succinyl-CoA + Enzyme N6-(dihydrolipoyl)lysine. Reaction R02570. No gene is listed for this step.
6) Enzyme N6-(dihydrolipoyl)lysine <=> Enzyme N6-(lipoyl)lysine. Reaction R07618. No gene is listed for this step.
  Alternative to steps 4-5: 2-Oxoglutarate <=> Succinyl-CoA. 2 Reduced ferredoxin + Succinyl-CoA + CO2 + 2 H+ <=> 2 Oxidized ferredoxin + 2-Oxoglutarate + CoA (R01197, EC 1.2.7.11, 1.2.7.3). Catalysed by 2-oxoglutarate/2-oxoacid ferredoxin oxidoreductase subunit alpha: A4V00_02330; 2-oxoglutarate/2-oxoacid ferredoxin oxidoreductase subunit beta: A4V00_02325; 2-oxoglutarate ferredoxin oxidoreductase subunit delta: A4V00_02335; 2-oxoglutarate ferredoxin oxidoreductase subunit gamma: A4V00_02320.
7) Succinyl-CoA <=> Succinate. Reaction R00405 or R00432 or R00727 or R10343. No gene is listed for this step.
8) Succinate <=> Fumarate. Reaction R02164. No gene is listed for this step.
9) Fumarate <=> (S)-Malate. (S)-Malate <=> Fumarate + H2O (R01082, EC 4.2.1.2). Catalysed by fumarate hydratase subunit alpha: A4V00_16915; fumarate hydratase subunit beta: A4V00_14585.
10) (S)-Malate <=> Oxaloacetate. Reaction R00342 or R00361. No gene is listed for this step.

Lysine biosynthesis, succinyl-DAP pathway, aspartate => lysine (module M00016, partly present)
1) L-Aspartate <=> 4-Phospho-L-aspartate. Reaction R00480 (A4V00_02630), as in step 1 of module M00527.
2) 4-Phospho-L-aspartate <=> L-Aspartate 4-semialdehyde. Reaction R02291 (A4V00_18015), as in step 2 of module M00527.
3) L-Aspartate 4-semialdehyde <=> (2S,4S)-4-Hydroxy-2,3,4,5-tetrahydrodipicolinate. Reaction R10147 (A4V00_01000, A4V00_18010), as in step 3 of module M00527.
4) (2S,4S)-4-Hydroxy-2,3,4,5-tetrahydrodipicolinate <=> 2,3,4,5-Tetrahydrodipicolinate. Reaction R04198 (A4V00_18005), as in step 4 of module M00527. Alternatively: Reaction R04199 (A4V00_18005), as in step 4 of module M00527.
5) 2,3,4,5-Tetrahydrodipicolinate <=> N-Succinyl-2-L-amino-6-oxoheptanedioate. Reaction R04365. No gene is listed for this step.
6) N-Succinyl-2-L-amino-6-oxoheptanedioate <=> N-Succinyl-LL-2,6-diaminoheptanedioate. N-Succinyl-LL-2,6-diaminoheptanedioate + 2-Oxoglutarate <=> N-Succinyl-2-L-amino-6-oxoheptanedioate + L-Glutamate (R04475, EC 2.6.1.17). Catalysed by acetylornithine/N-succinyldiaminopimelate aminotransferase: A4V00_00530.
7) N-Succinyl-LL-2,6-diaminoheptanedioate <=> LL-2,6-Diaminoheptanedioate. N-Succinyl-LL-2,6-diaminoheptanedioate + H2O <=> Succinate + LL-2,6-Diaminoheptanedioate (R02734, EC 3.5.1.18). Catalysed by succinyl-diaminopimelate desuccinylase: A4V00_04255.
8) LL-2,6-Diaminoheptanedioate <=> meso-2,6-Diaminoheptanedioate. Reaction R02735 (A4V00_15110), as in step 6 of module M00527.
9) meso-2,6-Diaminoheptanedioate <=> L-Lysine. Reaction R00451 (A4V00_00090), as in step 7 of module M00527.

Histidine biosynthesis, PRPP => histidine (module M00026, partly present)
1) 5-Phospho-alpha-D-ribose 1-diphosphate <=> 1-(5-Phospho-D-ribosyl)-ATP. 1-(5-Phospho-D-ribosyl)-ATP + Diphosphate <=> ATP + 5-Phospho-alpha-D-ribose 1-diphosphate (R01071, EC 2.4.2.17). Catalysed by ATP phosphoribosyltransferase: A4V00_16705; ATP phosphoribosyltransferase regulatory subunit: A4V00_16700.
2) 1-(5-Phospho-D-ribosyl)-ATP <=> Phosphoribosyl-AMP. 1-(5-Phospho-D-ribosyl)-ATP + H2O <=> Phosphoribosyl-AMP + Diphosphate (R04035, EC 3.6.1.31). Catalysed by phosphoribosyl-ATP pyrophosphohydrolase: A4V00_16740.
3) Phosphoribosyl-AMP <=> 5-(5-Phospho-D-ribosylaminoformimino)-1-(5-phosphoribosyl)-imidazole-4-carboxamide. Reaction R04037. No gene is listed for this step.
4) 5-(5-Phospho-D-ribosylaminoformimino)-1-(5-phosphoribosyl)-imidazole-4-carboxamide <=> N-(5'-Phospho-D-1'-ribulosylformimino)-5-amino-1-(5''-phospho-D-ribosyl)-4-imidazolecarboxamide. Reaction R04640. No gene is listed for this step.
5) N-(5'-Phospho-D-1'-ribulosylformimino)-5-amino-1-(5''-phospho-D-ribosyl)-4-imidazolecarboxamide <=> D-erythro-1-(Imidazol-4-yl)glycerol 3-phosphate. N-(5'-Phospho-D-1'-ribulosylformimino)-5-amino-1-(5''-phospho-D-ribosyl)-4-imidazolecarboxamide + L-Glutamine <=> D-erythro-1-(Imidazol-4-yl)glycerol 3-phosphate + 1-(5'-Phosphoribosyl)-5-amino-4-imidazolecarboxamide + L-Glutamate (R04558, EC 4.3.2.10). Catalysed by imidazole glycerol-phosphate synthase subunit HisF: A4V00_05915; imidazole glycerol-phosphate synthase subunit HisH: A4V00_05920.
6) D-erythro-1-(Imidazol-4-yl)glycerol 3-phosphate <=> 3-(Imidazol-4-yl)-2-oxopropyl phosphate. D-erythro-1-(Imidazol-4-yl)glycerol 3-phosphate <=> 3-(Imidazol-4-yl)-2-oxopropyl phosphate + H2O (R03457, EC 4.2.1.19). Catalysed by imidazoleglycerol-phosphate dehydratase: hisB (A4V00_16725).
7) 3-(Imidazol-4-yl)-2-oxopropyl phosphate <=> L-Histidinol phosphate. L-Histidinol phosphate + 2-Oxoglutarate <=> 3-(Imidazol-4-yl)-2-oxopropyl phosphate + L-Glutamate (R03243, EC 2.6.1.9). Catalysed by histidinol-phosphate aminotransferase: A4V00_16720.
8) L-Histidinol phosphate <=> L-Histidinol. L-Histidinol phosphate + H2O <=> L-Histidinol + Orthophosphate (R03013, EC 3.1.3.15). Catalysed by histidinol-phosphatase (PHP family): A4V00_12760, A4V00_14180.
9) L-Histidinol <=> L-Histidinal. L-Histidinol + NAD+ <=> L-Histidinal + NADH + H+ (R03012, EC 1.1.1.23). Catalysed by histidinol dehydrogenase: A4V00_16710.
10) L-Histidinal <=> L-Histidine. L-Histidinal + H2O + NAD+ <=> L-Histidine + NADH + H+ (R01163, EC 1.1.1.23). Catalysed by histidinol dehydrogenase: A4V00_16710.

Methionine biosynthesis, aspartate => homoserine => methionine (module M00017, partly present)
1) L-Aspartate <=> 4-Phospho-L-aspartate. Reaction R00480 (A4V00_02630), as in step 1 of module M00527.
2) 4-Phospho-L-aspartate <=> L-Aspartate 4-semialdehyde. Reaction R02291 (A4V00_18015), as in step 2 of module M00527.
3) L-Aspartate 4-semialdehyde <=> L-Homoserine. Reaction R01773 (A4V00_02640), as in step 3 of module M00018. Alternatively: Reaction R01775 (A4V00_02640), as in step 3 of module M00018.
4) L-Homoserine <=> O-Succinyl-L-homoserine. Succinyl-CoA + L-Homoserine <=> CoA + O-Succinyl-L-homoserine (R01777, EC 2.3.1.46). Catalysed by homoserine O-succinyltransferase/O-acetyltransferase: A4V00_06110.
5) O-Succinyl-L-homoserine <=> L-Cystathionine. Reaction R03260. No gene is listed for this step.
6) From the product of step 3: L-Homoserine <=> O-Phospho-L-homoserine. Reaction R01771 (A4V00_02635), as in step 4 of module M00018.
7) O-Phospho-L-homoserine <=> L-Cystathionine. Reaction R13363. No gene is listed for this step.
8) L-Cystathionine <=> L-Homocysteine. L-Cystathionine + H2O <=> L-Homocysteine + Ammonia + Pyruvate (R01286, EC 4.4.1.13). Catalysed by cysteine-S-conjugate beta-lyase: A4V00_03935.
9) L-Homocysteine <=> L-Methionine. 5-Methyltetrahydrofolate + L-Homocysteine <=> Tetrahydrofolate + L-Methionine (R00946, EC 2.1.1.13). Catalysed by 5-methyltetrahydrofolate--homocysteine methyltransferase: A4V00_00145.

Reductive pentose phosphate cycle (Calvin cycle) (module M00165, partly present)
1) CO2 + D-Ribulose 1,5-bisphosphate <=> 3-Phospho-D-glycerate. Reaction R00024. No gene is listed for this step.
2) 3-Phospho-D-glycerate <=> 3-Phospho-D-glyceroyl phosphate. Reaction R01512. No gene is listed for this step.
3) 3-Phospho-D-glyceroyl phosphate <=> D-Glyceraldehyde 3-phosphate. Reaction R01061 (A4V00_14610), as in step 6 of module M00001.
4) D-Glyceraldehyde 3-phosphate <=> Glycerone phosphate. Reaction R01015 (A4V00_04645), as in step 5 of module M00001.
5) D-Glyceraldehyde 3-phosphate + Glycerone phosphate <=> D-Fructose 1,6-bisphosphate. Reaction R01068 (A4V00_03510, A4V00_16635), as in step 4 of module M00001.
6) D-Fructose 1,6-bisphosphate <=> D-Fructose 6-phosphate. Reaction R00762. No gene is listed for this step.
7) D-Fructose 6-phosphate + D-Glyceraldehyde 3-phosphate <=> D-Erythrose 4-phosphate + D-Xylulose 5-phosphate (R01067, EC 2.2.1.1). Catalysed by transketolase: A4V00_01685, A4V00_01690, A4V00_05940, A4V00_05945, A4V00_16870, A4V00_16875.
8) D-Erythrose 4-phosphate + Glycerone phosphate <=> Sedoheptulose 1,7-bisphosphate. Sedoheptulose 1,7-bisphosphate <=> Glycerone phosphate + D-Erythrose 4-phosphate (R01829, EC 4.1.2.13). Catalysed by fructose-bisphosphate aldolase, class II: A4V00_03510, A4V00_16635.
9) From the product of step 7: D-Erythrose 4-phosphate + D-Fructose 6-phosphate <=> Sedoheptulose 7-phosphate + D-Glyceraldehyde 3-phosphate. Reaction R08575. No gene is listed for this step.
10) From the product of step 8: Sedoheptulose 1,7-bisphosphate <=> Sedoheptulose 7-phosphate. Reaction R01845. No gene is listed for this step.
11) Sedoheptulose 7-phosphate + D-Glyceraldehyde 3-phosphate <=> D-Ribose 5-phosphate + D-Xylulose 5-phosphate (R01641, EC 2.2.1.1). Catalysed by transketolase: A4V00_01685, A4V00_01690, A4V00_05940, A4V00_05945, A4V00_16870, A4V00_16875.
12) D-Ribose 5-phosphate <=> D-Ribulose 5-phosphate (R01056, EC 5.3.1.6). Catalysed by ribose 5-phosphate isomerase B: A4V00_17930.
13) From the product of step 11: D-Xylulose 5-phosphate <=> D-Ribulose 5-phosphate. D-Ribulose 5-phosphate <=> D-Xylulose 5-phosphate (R01529, EC 5.1.3.1). Catalysed by ribulose-phosphate 3-epimerase: A4V00_09125.
14) D-Ribulose 5-phosphate <=> D-Ribulose 1,5-bisphosphate. Reaction R01523. No gene is listed for this step.

Gluconeogenesis, oxaloacetate => fructose-6P (module M00003, partly present)
1) Oxaloacetate <=> Phosphoenolpyruvate. GTP + Oxaloacetate <=> GDP + Phosphoenolpyruvate + CO2 (R00431, EC 4.1.1.32). Catalysed by phosphoenolpyruvate carboxykinase (GTP): A4V00_13855. Alternatively: ITP + Oxaloacetate <=> IDP + Phosphoenolpyruvate + CO2 (R00726, EC 4.1.1.32). Catalysed by phosphoenolpyruvate carboxykinase (GTP): A4V00_13855.
2) Phosphoenolpyruvate <=> 2-Phospho-D-glycerate. Reaction R00658 (A4V00_02315), as in step 9 of module M00001.
3) 2-Phospho-D-glycerate <=> 3-Phospho-D-glycerate. Reaction R01518 (A4V00_04655), as in step 8 of module M00001.
4) 3-Phospho-D-glycerate <=> 3-Phospho-D-glyceroyl phosphate. Reaction R01512. No gene is listed for this step.
5) 3-Phospho-D-glyceroyl phosphate <=> D-Glyceraldehyde 3-phosphate. Reaction R01061 (A4V00_14610), as in step 6 of module M00001.
6) D-Glyceraldehyde 3-phosphate <=> Glycerone phosphate. Reaction R01015 (A4V00_04645), as in step 5 of module M00001.
7) Glycerone phosphate + D-Glyceraldehyde 3-phosphate <=> D-Fructose 1,6-bisphosphate. Reaction R01068 (A4V00_03510, A4V00_16635), as in step 4 of module M00001.
8) D-Fructose 1,6-bisphosphate <=> D-Fructose 6-phosphate. Reaction R00762. No gene is listed for this step.

Pentose phosphate pathway (Pentose phosphate cycle) (module M00004, partly present)
1) beta-D-Glucose 6-phosphate <=> D-Glucono-1,5-lactone 6-phosphate. Reaction R02736 or R10907. No gene is listed for this step.
2) D-Glucono-1,5-lactone 6-phosphate <=> 6-Phospho-D-gluconate. D-Glucono-1,5-lactone 6-phosphate + H2O <=> 6-Phospho-D-gluconate (R02035, EC 3.1.1.31). Catalysed by 6-phosphogluconolactonase: A4V00_06550.
3) 6-Phospho-D-gluconate <=> D-Ribulose 5-phosphate. Reaction R01528 or R10221. No gene is listed for this step.
4) D-Ribulose 5-phosphate <=> D-Xylulose 5-phosphate. Reaction R01529 (A4V00_09125), as in step 13 of module M00165.
5) From the product of step 3: D-Ribulose 5-phosphate <=> D-Ribose 5-phosphate. Reaction R01056 (A4V00_17930), as in step 12 of module M00165.
6) D-Ribose 5-phosphate + D-Xylulose 5-phosphate <=> Sedoheptulose 7-phosphate + D-Glyceraldehyde 3-phosphate. Reaction R01641 (A4V00_01685, A4V00_01690, A4V00_05940, A4V00_05945, A4V00_16870, A4V00_16875), as in step 11 of module M00165.
7) Sedoheptulose 7-phosphate + D-Glyceraldehyde 3-phosphate <=> D-Erythrose 4-phosphate + D-Fructose 6-phosphate. Reaction R08575. No gene is listed for this step.
8) D-Erythrose 4-phosphate + D-Xylulose 5-phosphate <=> D-Fructose 6-phosphate + D-Glyceraldehyde 3-phosphate. Reaction R01067 (A4V00_01685, A4V00_01690, A4V00_05940, A4V00_05945, A4V00_16870, A4V00_16875), as in step 7 of module M00165.
9) D-Fructose 6-phosphate <=> alpha-D-Glucose 6-phosphate. Reaction R13199 (A4V00_04770), as in step 2 of module M00001.
10) alpha-D-Glucose 6-phosphate <=> beta-D-Glucose 6-phosphate (R02739, EC 5.3.1.9). Catalysed by glucose-6-phosphate isomerase: A4V00_04770.

C5 isoprenoid biosynthesis, non-mevalonate pathway (module M00096, partly present)
1) D-Glyceraldehyde 3-phosphate + Pyruvate <=> 1-Deoxy-D-xylulose 5-phosphate. Pyruvate + D-Glyceraldehyde 3-phosphate <=> 1-Deoxy-D-xylulose 5-phosphate + CO2 (R05636, EC 2.2.1.7). Catalysed by 1-deoxy-D-xylulose-5-phosphate synthase: A4V00_17960.
2) 1-Deoxy-D-xylulose 5-phosphate <=> 2-C-Methyl-D-erythritol 4-phosphate. 2-C-Methyl-D-erythritol 4-phosphate + NADP+ <=> 1-Deoxy-D-xylulose 5-phosphate + NADPH + H+ (R05688, EC 1.1.1.267). Catalysed by 1-deoxy-D-xylulose-5-phosphate reductoisomerase: A4V00_16665.
3) 2-C-Methyl-D-erythritol 4-phosphate <=> 4-(Cytidine 5'-diphospho)-2-C-methyl-D-erythritol. 2-C-Methyl-D-erythritol 4-phosphate + CTP <=> 4-(Cytidine 5'-diphospho)-2-C-methyl-D-erythritol + Diphosphate (R05633, EC 2.7.7.60). Catalysed by 2-C-methyl-D-erythritol 4-phosphate cytidylyltransferase: A4V00_01745; 2-C-methyl-D-erythritol 4-phosphate cytidylyltransferase / 2-C-methyl-D-erythritol 2,4-cyclodiphosphate synthase: A4V00_12725.
4) 4-(Cytidine 5'-diphospho)-2-C-methyl-D-erythritol <=> 2-Phospho-4-(cytidine 5'-diphospho)-2-C-methyl-D-erythritol. 4-(Cytidine 5'-diphospho)-2-C-methyl-D-erythritol + ATP <=> 2-Phospho-4-(cytidine 5'-diphospho)-2-C-methyl-D-erythritol + ADP (R05634, EC 2.7.1.148). Catalysed by 4-diphosphocytidyl-2-C-methyl-D-erythritol kinase: A4V00_12775.
5) 2-Phospho-4-(cytidine 5'-diphospho)-2-C-methyl-D-erythritol <=> 2-C-Methyl-D-erythritol 2,4-cyclodiphosphate. 2-Phospho-4-(cytidine 5'-diphospho)-2-C-methyl-D-erythritol <=> 2-C-Methyl-D-erythritol 2,4-cyclodiphosphate + CMP (R05637, EC 4.6.1.12). Catalysed by 2-C-methyl-D-erythritol 4-phosphate cytidylyltransferase / 2-C-methyl-D-erythritol 2,4-cyclodiphosphate synthase: A4V00_12725.
6) 2-C-Methyl-D-erythritol 2,4-cyclodiphosphate <=> 1-Hydroxy-2-methyl-2-butenyl 4-diphosphate. 2-C-Methyl-D-erythritol 2,4-cyclodiphosphate + 2 Reduced ferredoxin <=> 1-Hydroxy-2-methyl-2-butenyl 4-diphosphate + H2O + 2 Oxidized ferredoxin (R08689, EC 1.17.7.1). Catalysed by (E)-4-hydroxy-3-methylbut-2-enyl-diphosphate synthase: A4V00_16675. Alternatively: 1-Hydroxy-2-methyl-2-butenyl 4-diphosphate + H2O + Oxidized flavodoxin <=> 2-C-Methyl-D-erythritol 2,4-cyclodiphosphate + Reduced flavodoxin (R10859, EC 1.17.7.3). Catalysed by (E)-4-hydroxy-3-methylbut-2-enyl-diphosphate synthase: A4V00_16675.
7) 1-Hydroxy-2-methyl-2-butenyl 4-diphosphate <=> Isopentenyl diphosphate. Reaction R05884. No gene is listed for this step.
8) Isopentenyl diphosphate <=> Dimethylallyl diphosphate. Reaction R01123. No gene is listed for this step.

Shikimate pathway, phosphoenolpyruvate + erythrose-4P => chorismate (module M00022, partly present)
1) Phosphoenolpyruvate + D-Erythrose 4-phosphate <=> 2-Dehydro-3-deoxy-D-arabino-heptonate 7-phosphate. Phosphoenolpyruvate + D-Erythrose 4-phosphate + H2O <=> 2-Dehydro-3-deoxy-D-arabino-heptonate 7-phosphate + Orthophosphate (R01826, EC 2.5.1.54). Catalysed by 3-deoxy-7-phosphoheptulonate synthase: A4V00_09195; 3-deoxy-7-phosphoheptulonate synthase: A4V00_04480.
2) 2-Dehydro-3-deoxy-D-arabino-heptonate 7-phosphate <=> 3-Dehydroquinate. 2-Dehydro-3-deoxy-D-arabino-heptonate 7-phosphate <=> 3-Dehydroquinate + Orthophosphate (R03083, EC 4.2.3.4). Catalysed by 3-dehydroquinate synthase: A4V00_04470.
3) 3-Dehydroquinate <=> 3-Dehydroshikimate. 3-Dehydroquinate <=> 3-Dehydroshikimate + H2O (R03084, EC 4.2.1.10). Catalysed by 3-dehydroquinate dehydratase I: A4V00_14690.
4) 3-Dehydroshikimate <=> Shikimate. Reaction R02413. No gene is listed for this step.
5) Shikimate <=> Shikimate 3-phosphate. ATP + Shikimate <=> ADP + Shikimate 3-phosphate (R02412, EC 2.7.1.71). Catalysed by shikimate kinase: A4V00_04485.
6) Shikimate 3-phosphate <=> 5-O-(1-Carboxyvinyl)-3-phosphoshikimate. Phosphoenolpyruvate + Shikimate 3-phosphate <=> Orthophosphate + 5-O-(1-Carboxyvinyl)-3-phosphoshikimate (R03460, EC 2.5.1.19). Catalysed by 3-phosphoshikimate 1-carboxyvinyltransferase: A4V00_11115.
7) 5-O-(1-Carboxyvinyl)-3-phosphoshikimate <=> Chorismate. 5-O-(1-Carboxyvinyl)-3-phosphoshikimate <=> Chorismate + Orthophosphate (R01714, EC 4.2.3.5). Catalysed by chorismate synthase: A4V00_11120.

Pimeloyl-ACP biosynthesis, BioC-BioH pathway, malonyl-ACP => pimeloyl-ACP (module M00572, partly present)
1) Malonyl-[acyl-carrier protein] <=> Malonyl-[acp] methyl ester. Reaction R09543. No gene is listed for this step.
2) Malonyl-[acp] methyl ester <=> 3-Ketoglutaryl-[acp] methyl ester. Malonyl-[acp] methyl ester + Malonyl-[acyl-carrier protein] <=> 3-Ketoglutaryl-[acp] methyl ester + CO2 + Acyl-carrier protein (R10115, EC 2.3.1.179). Catalysed by 3-oxoacyl-[acyl-carrier-protein] synthase II: A4V00_08745.
3) 3-Ketoglutaryl-[acp] methyl ester <=> 3-Hydroxyglutaryl-[acp] methyl ester. 3-Ketoglutaryl-[acp] methyl ester + NADPH + H+ <=> 3-Hydroxyglutaryl-[acp] methyl ester + NADP+ (R10116, EC 1.1.1.100). Catalysed by 3-oxoacyl-[acyl-carrier protein] reductase: A4V00_08565, A4V00_08740.
4) 3-Hydroxyglutaryl-[acp] methyl ester <=> Enoylglutaryl-[acp] methyl ester. 3-Hydroxyglutaryl-[acp] methyl ester <=> Enoylglutaryl-[acp] methyl ester + H2O (R10117, EC 4.2.1.59). Catalysed by 3-hydroxyacyl-[acyl-carrier-protein] dehydratase: A4V00_08755.
5) Enoylglutaryl-[acp] methyl ester <=> Glutaryl-[acp] methyl ester. Reaction R10118. No gene is listed for this step.
6) Glutaryl-[acp] methyl ester <=> 3-Ketopimeloyl-[acp] methyl ester. Glutaryl-[acp] methyl ester + Malonyl-[acyl-carrier protein] <=> 3-Ketopimeloyl-[acp] methyl ester + CO2 + Acyl-carrier protein (R10119, EC 2.3.1.179). Catalysed by 3-oxoacyl-[acyl-carrier-protein] synthase II: A4V00_08745.
7) 3-Ketopimeloyl-[acp] methyl ester <=> 3-Hydroxypimeloyl-[acp] methyl ester. 3-Ketopimeloyl-[acp] methyl ester + NADPH + H+ <=> 3-Hydroxypimeloyl-[acp] methyl ester + NADP+ (R10120, EC 1.1.1.100). Catalysed by 3-oxoacyl-[acyl-carrier protein] reductase: A4V00_08565, A4V00_08740.
8) 3-Hydroxypimeloyl-[acp] methyl ester <=> Enoylpimeloyl-[acp] methyl ester. 3-Hydroxypimeloyl-[acp] methyl ester <=> Enoylpimeloyl-[acp] methyl ester + H2O (R10121, EC 4.2.1.59). Catalysed by 3-hydroxyacyl-[acyl-carrier-protein] dehydratase: A4V00_08755.
9) Enoylpimeloyl-[acp] methyl ester <=> Pimeloyl-[acyl-carrier protein] methyl ester. Reaction R10122. No gene is listed for this step.
10) Pimeloyl-[acyl-carrier protein] methyl ester <=> Pimeloyl-[acyl-carrier protein]. Reaction R09725. No gene is listed for this step.

Guanine ribonucleotide biosynthesis, IMP => GDP,GTP (module M00050, partly present)
1) IMP <=> Xanthosine 5'-phosphate. IMP + NAD+ + H2O <=> Xanthosine 5'-phosphate + NADH + H+ (R01130, EC 1.1.1.205). Catalysed by IMP dehydrogenase: A4V00_09020.
2) Xanthosine 5'-phosphate <=> GMP. ATP + Xanthosine 5'-phosphate + Ammonia <=> AMP + Diphosphate + GMP (R01230, EC 6.3.5.2). Catalysed by GMP synthase (glutamine-hydrolysing): A4V00_02250. Alternatively: ATP + Xanthosine 5'-phosphate + L-Glutamine + H2O <=> AMP + Diphosphate + GMP + L-Glutamate (R01231, EC 6.3.5.2). Catalysed by GMP synthase (glutamine-hydrolysing): A4V00_02250.
3) GMP <=> GDP. ATP + GMP <=> ADP + GDP (R00332, EC 2.7.4.8). Catalysed by guanylate kinase: A4V00_02405.
4) GDP <=> GTP. Reaction R00330. No gene is listed for this step.

Cysteine biosynthesis, methionine => cysteine (module M00609, partly present)
1) L-Methionine <=> S-Adenosyl-L-methionine. Orthophosphate + Diphosphate + S-Adenosyl-L-methionine <=> ATP + L-Methionine + H2O (R00177, EC 2.5.1.6). Catalysed by S-adenosylmethionine synthetase: A4V00_17000.
2) S-Adenosyl-L-methionine <=> S-Adenosyl-L-homocysteine (R10404, EC 2.1.1.-). Catalysed by putative AdoMet-dependent methyltransferase: A4V00_02345.
3) S-Adenosyl-L-homocysteine <=> S-Ribosyl-L-homocysteine. S-Adenosyl-L-homocysteine + H2O <=> S-Ribosyl-L-homocysteine + Adenine (R00194, EC 3.2.2.9). Catalysed by adenosylhomocysteine nucleosidase: A4V00_08355.
4) S-Ribosyl-L-homocysteine <=> L-Homocysteine. S-Ribosyl-L-homocysteine <=> (S)-4,5-Dihydroxypentane-2,3-dione + L-Homocysteine (R01291, EC 4.4.1.21). Catalysed by S-ribosylhomocysteine lyase: A4V00_17020.
5) L-Homocysteine <=> L-Cystathionine. Reaction R10305. No gene is listed for this step.
6) L-Cystathionine <=> L-Cysteine. Reaction R01001. No gene is listed for this step.

Tyrosine biosynthesis, chorismate => HPP => tyrosine (module M00025, partly present)
1) Chorismate <=> Prephenate (R01715, EC 5.4.99.5). Catalysed by chorismate mutase / prephenate dehydratase: A4V00_11125.
2) Prephenate <=> 3-(4-Hydroxyphenyl)pyruvate. Prephenate + NAD+ <=> 3-(4-Hydroxyphenyl)pyruvate + CO2 + NADH + H+ (R01728, EC 1.3.1.12). Catalysed by prephenate dehydrogenase: A4V00_04475.
3) 3-(4-Hydroxyphenyl)pyruvate <=> L-Tyrosine. L-Tyrosine + 2-Oxoglutarate <=> 3-(4-Hydroxyphenyl)pyruvate + L-Glutamate (R00734, EC 2.6.1.9). Catalysed by histidinol-phosphate aminotransferase: A4V00_16720.

C10-C20 isoprenoid biosynthesis, bacteria (module M00364, partly present)
1) Dimethylallyl diphosphate + Isopentenyl diphosphate <=> Geranyl diphosphate. Dimethylallyl diphosphate + Isopentenyl diphosphate <=> Diphosphate + Geranyl diphosphate (R01658, EC 2.5.1.1). Catalysed by geranylgeranyl diphosphate synthase, type II: A4V00_04365.
2) Geranyl diphosphate + Isopentenyl diphosphate <=> trans,trans-Farnesyl diphosphate. Geranyl diphosphate + Isopentenyl diphosphate <=> Diphosphate + trans,trans-Farnesyl diphosphate (R02003, EC 2.5.1.10). Catalysed by geranylgeranyl diphosphate synthase, type II: A4V00_04365.
3) trans,trans-Farnesyl diphosphate + Isopentenyl diphosphate <=> Geranylgeranyl diphosphate. trans,trans-Farnesyl diphosphate + Isopentenyl diphosphate <=> Diphosphate + Geranylgeranyl diphosphate (R02061, EC 2.5.1.29). Catalysed by geranylgeranyl diphosphate synthase, type II: A4V00_04365.

Adenine ribonucleotide biosynthesis, IMP => ADP,ATP (module M00049, partly present)
1) IMP <=> N6-(1,2-Dicarboxyethyl)-AMP. GTP + IMP + L-Aspartate <=> GDP + Orthophosphate + N6-(1,2-Dicarboxyethyl)-AMP (R01135, EC 6.3.4.4). Catalysed by adenylosuccinate synthase: A4V00_14320.
2) N6-(1,2-Dicarboxyethyl)-AMP <=> AMP. N6-(1,2-Dicarboxyethyl)-AMP <=> Fumarate + AMP (R01083, EC 4.3.2.2). Catalysed by adenylosuccinate lyase: A4V00_14310.
3) AMP <=> ADP. ATP + AMP <=> 2 ADP (R00127, EC 2.7.4.3). Catalysed by adenylate kinase: A4V00_10055.
4) ADP <=> ATP. Reaction R00331. No gene is listed for this step.

Pyrimidine ribonucleotide biosynthesis, UMP => UDP/UTP,CDP/CTP (module M00052, partly present)
1) UMP <=> UDP. ATP + UMP <=> ADP + UDP (R00158, EC 2.7.4.22). Catalysed by uridylate kinase: A4V00_16640.
2) UDP <=> UTP. Reaction R00156. No gene is listed for this step.
3) UTP <=> CTP. ATP + UTP + Ammonia <=> ADP + Orthophosphate + CTP (R00571, EC 6.3.4.2). Catalysed by CTP synthase: A4V00_15115. Alternatively: ATP + UTP + L-Glutamine + H2O <=> ADP + Orthophosphate + CTP + L-Glutamate (R00573, EC 6.3.4.2). Catalysed by CTP synthase: A4V00_15115.
4) CTP <=> CDP. Reaction R00570. No gene is listed for this step.

Glucuronate degradation, glucuronate => pyruvate + glyceraldehyde-3P (module M00061, partly present)
1) D-Glucuronate <=> D-Fructuronate (R01482, EC 5.3.1.12). Catalysed by glucuronate isomerase: A4V00_06570.
2) D-Fructuronate <=> D-Mannonate. Reaction R02454. No gene is listed for this step.
3) D-Mannonate <=> 2-Dehydro-3-deoxy-D-gluconate. D-Mannonate <=> 2-Dehydro-3-deoxy-D-gluconate + H2O (R05606, EC 4.2.1.8). Catalysed by mannonate dehydratase: A4V00_06575.
4) 2-Dehydro-3-deoxy-D-gluconate <=> 2-Dehydro-3-deoxy-6-phospho-D-gluconate. Reaction R01541. No gene is listed for this step.
5) 2-Dehydro-3-deoxy-6-phospho-D-gluconate <=> Pyruvate + D-Glyceraldehyde 3-phosphate. 2-Dehydro-3-deoxy-6-phospho-D-gluconate <=> D-Glyceraldehyde 3-phosphate + Pyruvate (R05605, EC 4.1.2.14). Catalysed by 2-dehydro-3-deoxyphosphogluconate aldolase / (4S)-4-hydroxy-2-oxoglutarate aldolase: A4V00_06880.

Isoleucine biosynthesis, pyruvate => 2-oxobutanoate (module M00535, partly present)
1) Pyruvate <=> (R)-2-Methylmalate. Reaction R07399. No gene is listed for this step.
2) (R)-2-Methylmalate <=> 2-Methylmaleate. (R)-2-Methylmalate <=> 2-Methylmaleate + H2O (R03896, EC 4.2.1.35). Catalysed by 3-isopropylmalate/(R)-2-methylmalate dehydratase large subunit: A4V00_11975; 3-isopropylmalate/(R)-2-methylmalate dehydratase small subunit: A4V00_11955.
3) 2-Methylmaleate <=> D-erythro-3-Methylmalate. 2-Methylmaleate + H2O <=> D-erythro-3-Methylmalate (R03898, EC 4.2.1.35). Catalysed by 3-isopropylmalate/(R)-2-methylmalate dehydratase large subunit: A4V00_11975; 3-isopropylmalate/(R)-2-methylmalate dehydratase small subunit: A4V00_11955.
4) D-erythro-3-Methylmalate <=> 2-Oxobutanoate. 2-Oxobutanoate + CO2 + NADH + H+ <=> D-erythro-3-Methylmalate + NAD+ (R00994, EC 1.1.1.85). Catalysed by 3-isopropylmalate dehydrogenase: A4V00_11800.

Pyrimidine deoxyribonucleotide biosynthesis, UDP => dTTP (module M00938, partly present)
1) UDP <=> dUDP. Reaction R02018. No gene is listed for this step.
2) dUDP <=> dUTP. Reaction R02331. No gene is listed for this step.
3) dUTP <=> dUMP. dUTP + H2O <=> dUMP + Diphosphate (R02100, EC 3.6.1.23). Catalysed by dUTP diphosphatase: A4V00_13920.
4) dUMP <=> dTMP. 5,10-Methylenetetrahydrofolate + dUMP + NADPH + H+ <=> Tetrahydrofolate + dTMP + NADP+ (R06613, EC 2.1.1.148). Catalysed by thymidylate synthase (FAD): A4V00_12700.
5) dTMP <=> dTDP. ATP + dTMP <=> ADP + dTDP (R02094, EC 2.7.4.9). Catalysed by dTMP kinase: A4V00_12690.
6) dTDP <=> dTTP. Reaction R02093. No gene is listed for this step.

Serine biosynthesis, glycerate-3P => serine (module M00020, partly present)
1) 3-Phospho-D-glycerate <=> 3-Phosphonooxypyruvate. 3-Phospho-D-glycerate + NAD+ <=> 3-Phosphonooxypyruvate + NADH + H+ (R01513, EC 1.1.1.95). Catalysed by D-3-phosphoglycerate dehydrogenase / 2-oxoglutarate reductase: A4V00_14185.
2) 3-Phosphonooxypyruvate <=> O-Phospho-L-serine. O-Phospho-L-serine + 2-Oxoglutarate <=> 3-Phosphonooxypyruvate + L-Glutamate (R04173, EC 2.6.1.52). Catalysed by phosphoserine aminotransferase: A4V00_14190.
3) O-Phospho-L-serine <=> L-Serine. Reaction R00582. No gene is listed for this step.

Glycogen degradation, glycogen => glucose-6P (module M00855, partly present)
1) Starch <=> D-Glucose 1-phosphate. Starch + Orthophosphate <=> Amylose + D-Glucose 1-phosphate (R02111, EC 2.4.1.1). Catalysed by glycogen phosphorylase: A4V00_06410, A4V00_13935; 4-alpha-glucanotransferase: A4V00_06405.
2) D-Glucose 1-phosphate <=> D-Glucose 6-phosphate (R08639, EC 5.4.2.2). Catalysed by phosphoglucomutase: A4V00_08560.

dTDP-L-Rha biosynthesis, Glc-1P => dTDP-L-Rha (module M00793, partly present)
1) D-Glucose 1-phosphate <=> dTDP-glucose. dTTP + D-Glucose 1-phosphate <=> Diphosphate + dTDP-glucose (R02328, EC 2.7.7.24). Catalysed by glucose-1-phosphate thymidylyltransferase: A4V00_01730.
2) dTDP-glucose <=> dTDP-4-oxo-6-deoxy-D-glucose. dTDP-glucose <=> dTDP-4-oxo-6-deoxy-D-glucose + H2O (R06513, EC 4.2.1.46). Catalysed by dTDP-glucose 4,6-dehydratase: A4V00_01715.
3) dTDP-4-oxo-6-deoxy-D-glucose <=> dTDP-4-dehydro-beta-L-rhamnose. Reaction R06514. No gene is listed for this step.
4) dTDP-4-dehydro-beta-L-rhamnose <=> dTDP-L-rhamnose. Reaction R02777. No gene is listed for this step.

Guanine ribonucleotide degradation, GMP => Urate (module M00959, partly present)
1) GMP <=> Guanosine. GMP + H2O <=> Guanosine + Orthophosphate (R01227, EC 3.1.3.5). Catalysed by 5'/3'-nucleotidase: A4V00_13865.
2) Guanosine <=> Guanine. Guanosine + Orthophosphate <=> Guanine + alpha-D-Ribose 1-phosphate (R02147, EC 2.4.2.1). Catalysed by purine-nucleoside phosphorylase: A4V00_16050.
3) Guanine <=> Xanthine. Reaction R01676. No gene is listed for this step.
4) Xanthine <=> Urate. Reaction R02103 or R02107. No gene is listed for this step.

GDP-DDmanHep biosynthesis, sedoheptulose-7P => GDP-DDmanHep (module M01028, partly present)
1) Sedoheptulose 7-phosphate <=> D-glycero-alpha-D-manno-Heptose 7-phosphate (R09769, EC 5.3.1.28). Catalysed by D-sedoheptulose 7-phosphate isomerase: A4V00_01660.
2) D-glycero-alpha-D-manno-Heptose 7-phosphate <=> D-glycero-alpha-D-manno-Heptose 1,7-bisphosphate. D-glycero-alpha-D-manno-Heptose 7-phosphate + ATP <=> D-glycero-alpha-D-manno-Heptose 1,7-bisphosphate + ADP (R09770, EC 2.7.1.168). Catalysed by D-glycero-alpha-D-manno-heptose-7-phosphate kinase: A4V00_01665.
3) D-glycero-alpha-D-manno-Heptose 1,7-bisphosphate <=> D-glycero-alpha-D-manno-Heptose 1-phosphate. Reaction R09771. No gene is listed for this step.
4) D-glycero-alpha-D-manno-Heptose 1-phosphate <=> GDP-D-glycero-alpha-D-manno-heptose. Reaction R09772. No gene is listed for this step.

Further reactions
  2-Hydroxymuconate <=> gamma-Oxalocrotonate (R03966, EC 5.3.2.6). Catalysed by 4-oxalocrotonate tautomerase: A4V00_05565, A4V00_11960.
  Acetaldehyde <=> Acetyl-CoA. Acetaldehyde + CoA + NAD+ <=> Acetyl-CoA + NADH + H+ (R00228, EC 1.2.1.10). Catalysed by acetaldehyde dehydrogenase / alcohol dehydrogenase: A4V00_04285.
  2-Hydroxy-5-methyl-cis,cis-muconate <=> 2-Oxo-5-methyl-cis-muconate (R05389, EC 5.3.2.6). Catalysed by 4-oxalocrotonate tautomerase: A4V00_05565, A4V00_11960.
  Acetyl-CoA <=> Pyruvate. 2 Reduced ferredoxin + Acetyl-CoA + CO2 + 2 H+ <=> 2 Oxidized ferredoxin + Pyruvate + CoA (R01196, EC 1.2.7.1, 1.2.7.11). Catalysed by 2-oxoglutarate/2-oxoacid ferredoxin oxidoreductase subunit alpha: A4V00_02330; 2-oxoglutarate/2-oxoacid ferredoxin oxidoreductase subunit beta: A4V00_02325; pyruvate-ferredoxin/flavodoxin oxidoreductase: A4V00_00605.
  Acetyl-CoA <=> Pyruvate. Pyruvate + CoA + Oxidized flavodoxin <=> Acetyl-CoA + CO2 + Reduced flavodoxin (R10866, EC 1.2.8.1). Catalysed by pyruvate-ferredoxin/flavodoxin oxidoreductase: A4V00_00605.
  Pyruvate <=> Phosphoenolpyruvate. ATP + Pyruvate + Orthophosphate <=> AMP + Phosphoenolpyruvate + Diphosphate (R00206, EC 2.7.9.1). Catalysed by pyruvate, orthophosphate dikinase: A4V00_07525.
  2-Oxoglutarate <=> L-Glutamate. L-Glutamate + NADP+ + H2O <=> 2-Oxoglutarate + Ammonia + NADPH + H+ (R00248, EC 1.4.1.13, 1.4.1.4). Catalysed by glutamate dehydrogenase (NADP+): A4V00_14305; glutamate synthase (NADPH) small chain: A4V00_06635.
  5'-Methylthioadenosine <=> 5-Methylthio-D-ribose. 5'-Methylthioadenosine + H2O <=> Adenine + 5-Methylthio-D-ribose (R01401, EC 3.2.2.9). Catalysed by adenosylhomocysteine nucleosidase: A4V00_08355.
  Dolichyl phosphate D-mannose + [Protein]-L-serine <=> (Man)1 (Ser/Thr)1. Dolichyl phosphate D-mannose + [Protein]-L-serine <=> Dolichyl phosphate + G13027 (R07620, EC 2.4.1.109). Catalysed by dolichyl-phosphate-mannose-protein mannosyltransferase: A4V00_06440.
  L-2-Aminoadipate <=> 2-Oxoadipate. L-2-Aminoadipate + 2-Oxoglutarate <=> 2-Oxoadipate + L-Glutamate (R01939, EC 2.6.1.39). Catalysed by 2-aminoadipate transaminase: A4V00_09795.
  Hydroxypyruvate <=> D-Glycerate. D-Glycerate + NAD+ <=> Hydroxypyruvate + NADH + H+ (R01388, EC 1.1.1.29). Catalysed by glycerate dehydrogenase: A4V00_00880.
  D-Glycerate <=> 2-Phospho-D-glycerate. D-Glycerate + ATP <=> 2-Phospho-D-glycerate + ADP (R08572, EC 2.7.1.165). Catalysed by glycerate 2-kinase: A4V00_00995.
  L-Glutamate <=> L-Glutamyl-tRNA(Glu). tRNA(Glu) + L-Glutamate + ATP <=> L-Glutamyl-tRNA(Glu) + Diphosphate + AMP (R05578, EC 6.1.1.17). Catalysed by glutamyl-tRNA synthetase: A4V00_00455, A4V00_07460.
  Uroporphyrinogen III <=> Coproporphyrinogen III. Uroporphyrinogen III <=> Coproporphyrinogen III + 4 CO2 (R03197, EC 4.1.1.37). Catalysed by uroporphyrinogen decarboxylase: A4V00_01805.
  2-Phosphoglycolate <=> Glycolate. 2-Phosphoglycolate + H2O <=> Glycolate + Orthophosphate (R01334, EC 3.1.3.18). Catalysed by phosphoglycolate phosphatase: A4V00_06120, A4V00_09700, A4V00_10210, A4V00_10455.
  Glyoxylate + L-Glutamate <=> 2-Oxoglutarate + Glycine. Glycine + 2-Oxoglutarate <=> Glyoxylate + L-Glutamate (R00372, EC 2.6.1.-). Catalysed by 2-aminoadipate transaminase: A4V00_09795.
  Glyoxylate <=> Glycine. L-Alanine + Glyoxylate <=> Pyruvate + Glycine (R00369, EC 2.6.1.-). Catalysed by 2-aminoadipate transaminase: A4V00_09795.
